Recon3_3 (opencobra/COBRA.papers): Glycine, serine and threonine metabolism
Organism: Homo sapiens
22 reactions and 17 genes.
The model file names no subsystems; reactions are grouped by the subsystem or pathway that their identifiers have in BiGG, VMH, KEGG or MetaCyc, so a group may be only a fragment of its pathway.

1. Betaine-Homocysteine S-Methyltransferase, EC 2.1.1.5
   L-Homocysteine + Glycine Betaine => N,N-Dimethylglycine + L-Methionine  (cytosol)
   Genes: BHMT2 or BHMT
   Evidence: PMID 9281325

2. Choline Dehydrogenase (FAD Acceptor), Mitochondrial, EC 1.1.99.1
   Flavin Adenine Dinucleotide Oxidized + Choline => Flavin Adenine Dinucleotide Reduced + Betaine Aldehyde  (mitochondrion)
   Genes: CHDH
   Evidence: PMID 15321791

3. Betaine-Aldehyde Dehydrogenase, Mitochondrial, EC 1.2.1.8
   Water + Nicotinamide Adenine Dinucleotide + Betaine Aldehyde => 2 Proton + Nicotinamide Adenine Dinucleotide - Reduced + Glycine Betaine  (mitochondrion)
   Evidence: PMID 15321791

4. Dimethylglycine Dehydrogenase, Mitochondrial, EC 1.5.99.2
   Water + Flavin Adenine Dinucleotide Oxidized + N,N-Dimethylglycine => Flavin Adenine Dinucleotide Reduced + Formaldehyde + Sarcosine  (mitochondrion)
   Genes: DMGDH
   Evidence: PMID 10767172, 1123190

5. Glycine Hydroxymethyltransferase, Reversible, Mitochondrial, EC 2.1.2.1
   5,6,7,8-Tetrahydrofolate + L-Serine <=> Water + Glycine + 5,10-Methylenetetrahydrofolate  (mitochondrion)
   Genes: SHMT2 or SHMT1
   Evidence: PMID 8505317, 8611185, 9038835

6. 5-Aminolevulinate Synthase, EC 2.3.1.37
   Proton + Glycine + Succinyl Coenzyme A => Coenzyme A + Carbon Dioxide + 5-Amino-4-Oxopentanoate  (mitochondrion)
   Genes: ALAS2 or GCAT or ALAS1 or ALAS1
   Evidence: PMID 2263504

7. Glycine-Cleavage Complex (Lipoamide), Mitochondrial, EC 1.4.4.2
   Proton + Glycine + Lipoamide <=> Carbon Dioxide + S-Aminomethyldihydrolipoamide  (mitochondrion)
   Genes: AMT and DLD and GLDC and GCSH
   Evidence: PMID 15355973

8. Glycine-Cleavage System (Lipoamide) Irreversible, Mitochondrial, EC 2.1.2.10
   5,6,7,8-Tetrahydrofolate + S-Aminomethyldihydrolipoamide => Ammonium + 5,10-Methylenetetrahydrofolate + Dihydrolipoamide  (mitochondrion)
   Genes: AMT and DLD and GLDC and GCSH
   Evidence: PMID 15355973

9. Glycine-Cleavage Complex (Lipoylprotein), Mitochondrial, EC 2.1.2.10
   Proton + Glycine + Lipoylprotein <=> Carbon Dioxide + S-Aminomethyldihydrolipoylprotein  (mitochondrion)
   Genes: AMT and DLD and GLDC and GCSH
   Evidence: PMID 15355973

10. Glycine-Cleavage Complex (Lipoylprotein) Irreversible, Mitochondrial, EC 2.1.2.10
   5,6,7,8-Tetrahydrofolate + S-Aminomethyldihydrolipoylprotein => Ammonium + 5,10-Methylenetetrahydrofolate + Dihydrolipolprotein  (mitochondrion)
   Genes: AMT and DLD and GLDC and GCSH
   Evidence: PMID 15355973

11. Glycine-Cleavage Complex (Lipoylprotein), Mitochondrial, EC 1.8.1.4
   Nicotinamide Adenine Dinucleotide + Dihydrolipolprotein <=> Proton + Nicotinamide Adenine Dinucleotide - Reduced + Lipoylprotein  (mitochondrion)
   Genes: AMT and DLD and GLDC and GCSH
   Evidence: PMID 15355973

12. Glycine C-Acetyltransferase, EC 2.3.1.29
   Acetyl Coenzyme A + Glycine <=> Coenzyme A + L-2-Amino-3-Oxobutanoic Acid  (mitochondrion)
   Genes: GCAT
   Evidence: PMID 10712613

13. L-2-Amino-3-Oxobutanoate Decarboxylation, Mitochondrial (Spontaneous), EC 1.1.1.381
   Proton + L-2-Amino-3-Oxobutanoic Acid => Carbon Dioxide + Ammonioacetone  (mitochondrion)
   Evidence: PMID 12097150
   Note: Spontaneous reaction

14. Glycine N-Methyltransferase, EC 2.1.1.20
   S-Adenosyl-L-Methionine + Glycine => Proton + S-Adenosyl-L-Homocysteine + Sarcosine  (cytosol)
   Genes: GNMT
   Evidence: PMID 10843803, 11810299

15. Sarcosine Oxidase, Peroxisomal, EC 1.5.3.1
   Oxygen + Water + Sarcosine => Hydrogen Peroxide + Glycine + Formaldehyde  (peroxisome)
   Genes: PIPOX
   Evidence: PMID 10642506

16. Glycine Oxidase, Perixosomal, EC 1.4.3.19, 1.4.3.3
   Oxygen + Water + Glycine => Hydrogen Peroxide + Glyoxylate + Ammonium  (peroxisome)
   Evidence: PMID 9038835

17. L-Serine Hydro-Lyase, EC 4.3.1.17
   L-Serine => Water + 2-Aminoacrylic Acid  (cytosol)
   Genes: SDS
   Evidence: PMID 2674117

18. 2-Aminoacrylate Hydrolysis, EC 4.3.1.17
   Water + 2-Aminoacrylic Acid => Ammonium + Pyruvate  (cytosol)
   Genes: SDS
   Evidence: PMID 500639
   Note: SAB  see PMID 500639:  this reaction is spontaneous

19. Serine-Pyruvate Aminotransferase (Irreversible), Peroxisomal, EC 2.6.1.44
   Pyruvate + L-Serine => L-Alanine + 3-Hydroxypyruvate  (peroxisome)
   Genes: AGXT
   Evidence: PMID 10960483, 9783918

20. 2-Oxobutanoate Dehydrogenase, Cytosolic, EC 1.2.7.2
   Nicotinamide Adenine Dinucleotide + 2-Oxobutanoate + Coenzyme A => Nicotinamide Adenine Dinucleotide - Reduced + Carbon Dioxide + Propanoyl Coenzyme A  (cytosol)
   Note: as shown in Lehninger (4th ed.) for threonine degradation MM

21. HMR_4696, EC 1.1.99.1
   Nicotinamide Adenine Dinucleotide + Choline => Proton + Nicotinamide Adenine Dinucleotide - Reduced + Betaine Aldehyde  (cytosol)
   Genes: CHDH

22. ATP:L-Homoserine O-Phosphotransferase, EC 2.7.1.39
   Adenosine Triphosphate + L-Homoserine => Proton + Adenosine Diphosphate + O-Phosphonato-L-Homoserine  (cytosol)